One subsystem of Lactobacillus kunkeei strain LAan (Tjmoutinho/Lactobacillus), a genome-scale metabolic model of Apilactobacillus kunkeei: 3 reactions and 3 genes.
The model file names no subsystems; reactions are grouped by the subsystem or pathway that their identifiers have in BiGG, VMH, KEGG or MetaCyc, so a group may be only a fragment of its pathway.

1. 4-hydroxy-5-phenyltetrahydro-1,3-oxazin-2-one:NAD+ oxidoreductase, EC 1.1.1.1
   NAD + 4-Hydroxy-5-phenyltetrahydro-1,3-oxazin-2-one <=> NADH + H+ + 5-Phenyl-1,3-oxazinane-2,4-dione  (cytosol)
   Genes: 148814_._10_._peg_._1066 or 148814_._10_._peg_._1356 or 148814_._10_._peg_._164

2. alcophosphamide:NAD+ oxidoreductase, EC 1.1.1.1
   NADH + H+ + Aldophosphamide <=> NAD + Alcophosphamide  (cytosol)
   Genes: 148814_._10_._peg_._1066 or 148814_._10_._peg_._1356 or 148814_._10_._peg_._164

3. 2-phenyl-1,3-propanediol monocarbamate:NAD+ oxidoreductase, EC 1.1.1.1
   NAD + 2-Phenyl-1,3-propanediol monocarbamate <=> NADH + H+ + 3-Carbamoyl-2-phenylpropionaldehyde  (cytosol)
   Genes: 148814_._10_._peg_._1066 or 148814_._10_._peg_._1356 or 148814_._10_._peg_._164

Subsystem: Drug metabolism - cytochrome P450